One subsystem of AGORA2 Lachnoclostridium nov ERR1203939, a genome-scale metabolic model of Lachnoclostridium nov ERR1203939, version 2.01: 14 reactions and 14 genes.
Reactions are grouped by the subsystem they have in other AGORA2 strains.

reaction | equation | compartment | EC | gene rule | PMID
5aizc decarboxylase | 5-amino-1-(5-phospho-D-ribosyl)imidazole-4-carboxylate + H+ -> 5-amino-1-(5-phospho-D-ribosyl)imidazole + CO2 | cytoplasm | 4.1.1.21 | (unknown gene and ERR1203939.contigs.RAST.CDS.146) or ERR1203939.contigs.RAST.CDS.146 | -
Adenosine Deaminase | Adenosine + H2O + H+ -> Inosine + Ammonium | cytoplasm | 3.5.4.4 | ERR1203939.contigs.RAST.CDS.1515 | -
Purine-Nucleoside Phosphorylase (Inosine) | Inosine + phosphate <-> Hypoxanthine + alpha-D-Ribose 1-phosphate | cytoplasm | 2.4.2.1, 2.4.2.15 | ERR1203939.contigs.RAST.CDS.3634 | -
Purine-Nucleoside Phosphorylase (Deoxyinosine) | Deoxyinosine + phosphate <-> 2-Deoxy-D-ribose 1-phosphate + Hypoxanthine | cytoplasm | 2.4.2.1, 2.4.2.4 | ERR1203939.contigs.RAST.CDS.3634 | -
Purine-Nucleoside Phosphorylase (Deoxyadenosine) | 2-deoxyadenosine + phosphate <-> 2-Deoxy-D-ribose 1-phosphate + Adenine | cytoplasm | 2.4.2.1 | ERR1203939.contigs.RAST.CDS.3634 | -
Purine-Nucleoside Phosphorylase (Deoxyguanosine) | Deoxyguanosine + phosphate <-> 2-Deoxy-D-ribose 1-phosphate + Guanine | cytoplasm | 2.4.2.1, 2.4.2.4 | ERR1203939.contigs.RAST.CDS.3634 | -
Guanine Deaminase | Guanine + H2O + H+ -> Ammonium + Xanthine | cytoplasm | 3.5.4.3 | ERR1203939.contigs.RAST.CDS.1912 | -
xanthine phosphoribosyltransferase | 5-Phospho-alpha-D-ribose 1-diphosphate + Xanthine -> Diphosphate + Xanthosine 5-phosphate | cytoplasm | 2.4.2.22, 2.4.2.8 | ERR1203939.contigs.RAST.CDS.388 or ERR1203939.contigs.RAST.CDS.1859 | -
Xanthine:NAD+ Oxidoreductase | H2O + NAD+ + Xanthine -> H+ + NADH + Urate | cytoplasm | 1.17.1.4 | ERR1203939.contigs.RAST.CDS.1915 and ERR1203939.contigs.RAST.CDS.1914 and (ERR1203939.contigs.RAST.CDS.1913 or ERR1203939.contigs.RAST.CDS.1932) | -
Purine-Nucleoside Phosphorylase (Guanosine) | Guanosine + phosphate <-> Guanine + alpha-D-Ribose 1-phosphate | cytoplasm | 2.4.2.1, 2.4.2.15 | ERR1203939.contigs.RAST.CDS.3634 | -
adenosine hydrolase | Adenosine + H2O -> Adenine + D-ribose | cytoplasm | 3.2.2.8 | ERR1203939.contigs.RAST.CDS.450 | -
allantoinase | Allantoin + H2O -> allantoate + H+ | cytoplasm | 3.5.2.5 | ERR1203939.contigs.RAST.CDS.1825 or ERR1203939.contigs.RAST.CDS.1827 | -
ureidoglycolate dehydrogenase | NAD+ + (-)-Ureidoglycolate -> H+ + NADH + Oxalureate | cytoplasm | 1.1.1.154 | ERR1203939.contigs.RAST.CDS.1832 | -
(S)-urdglyc[c]:nad[c]P+ oxidoreductase | NADP+ + (-)-Ureidoglycolate <-> H+ + NADPH + Oxalureate | cytoplasm | 1.1.1.154 | ERR1203939.contigs.RAST.CDS.1832 | -

Genes: ERR1203939.contigs.RAST.CDS.146, ERR1203939.contigs.RAST.CDS.1515, ERR1203939.contigs.RAST.CDS.450, ERR1203939.contigs.RAST.CDS.1825, ERR1203939.contigs.RAST.CDS.1827, ERR1203939.contigs.RAST.CDS.1912, ERR1203939.contigs.RAST.CDS.3634, ERR1203939.contigs.RAST.CDS.1832, ERR1203939.contigs.RAST.CDS.388, ERR1203939.contigs.RAST.CDS.1859, ERR1203939.contigs.RAST.CDS.1915, ERR1203939.contigs.RAST.CDS.1914, ERR1203939.contigs.RAST.CDS.1913, ERR1203939.contigs.RAST.CDS.1932

Subsystem: Purine catabolism